Lysine biosynthesis - Methanobacterium sp. ACI-7
KEGG pathway meac00300
Organism: Methanobacterium sp. ACI-7 (Prokaryotes > Archaea > Methanobacteriota > Methanobacterium)
Derived from the reference map by orthology, which does not show that the pathway is active here.
Only part of this genome's gene assignments is listed here.
Class: Metabolism > Amino acid metabolism

Reactions
(2S,4S)-4-Hydroxy-2,3,4,5-tetrahydrodipicolinate => 2,3,4,5-Tetrahydrodipicolinate. 2,3,4,5-Tetrahydrodipicolinate + NAD+ + H2O <=> (2S,4S)-4-Hydroxy-2,3,4,5-tetrahydrodipicolinate + NADH + H+ (R04198, EC 1.17.1.8). Catalysed by 4-hydroxy-tetrahydrodipicolinate reductase: dapB (ACBM69_07805), dapB (ACBM69_09085).
(2S,4S)-4-Hydroxy-2,3,4,5-tetrahydrodipicolinate => 2,3,4,5-Tetrahydrodipicolinate. 2,3,4,5-Tetrahydrodipicolinate + NADP+ + H2O <=> (2S,4S)-4-Hydroxy-2,3,4,5-tetrahydrodipicolinate + NADPH + H+ (R04199, EC 1.17.1.8). Catalysed by 4-hydroxy-tetrahydrodipicolinate reductase: dapB.
